AGORA2 Staphylococcus aureus subsp aureus IS 122: Fatty acid synthesis
Organism: Staphylococcus aureus subsp aureus IS 122
124 reactions and 11 genes.

- 2-methylpropionyl-ACP,isobutyryl-ACP + H+ + Malonyl-[acyl-carrier protein] → 4-methyl-3-oxo-pentanoyl-ACP + acyl carrier protein + CO2 in the cytosol. 2-methylpropionyl-ACPmalonyl-[acyl-carrier-protein] C-acyltransferase (decarboxylating) (EC 2.3.1.41), encoded by IS122_RS16415 and IS122_RS16420.
- 4-methyl-3-oxo-pentanoyl-ACP + H+ + NADPH ⇌ 4-methyl-3-hydroxy-pentanoyl-ACP + NADP+ in the cytosol. 4-methyl-3-oxo-pentanoyl-ACPNADP+ oxidoreductase (EC 1.1.1.100), encoded by IS122_RS15685.
- 3-methylbutanoyl-ACP,isovaleryl-ACP + H+ + Malonyl-[acyl-carrier protein] → 5-methyl-3-oxo-hexanoyl-ACP + acyl carrier protein + CO2 in the cytosol. 3-methylbutanoyl-ACPmalonyl-[acyl-carrier-protein] C-acyltransferase (decarboxylating) (EC 2.3.1.41), encoded by IS122_RS16415 and IS122_RS16420.
- 5-methyl-3-oxo-hexanoyl-ACP + H+ + NADPH ⇌ 5-methyl-3-hydroxy-hexanoyl-ACP + NADP+ in the cytosol. 5-methyl-3-oxo-hexanoyl-ACPNADP+ oxidoreductase (EC 1.1.1.100), encoded by IS122_RS15685.
- 5-methyl-3-hydroxy-hexanoyl-ACP → 5-methyl-trans-hex-2-enoyl-ACP + H2O in the cytosol. 5-methyl-3-hydroxy-hexanoyl-ACP hydro-lyase (EC 4.2.1.59), no gene assigned.
- 5-methyl-trans-hex-2-enoyl-ACP + H+ + NADH → 5-methyl-hexanoyl-ACP + NAD+ in the cytosol. 5-methyl-trans-hex-2-enoyl-ACPNAD+ oxidoreductase (A-specific) (EC 1.3.1.9), encoded by IS122_RS16545.
- 5-methyl-hexanoyl-ACP + H+ + Malonyl-[acyl-carrier protein] → 7-methyl-3-oxo-octanoyl-ACP + acyl carrier protein + CO2 in the cytosol. 5-methyl-hexanoyl-ACPmalonyl-[acyl-carrier-protein] C-acyltransferase (decarboxylating) (EC 2.3.1.41), encoded by IS122_RS16420 and IS122_RS16415.
- 7-methyl-3-oxo-octanoyl-ACP + H+ + NADPH ⇌ 7-methyl-3-hydroxy-octanoyl-ACP + NADP+ in the cytosol. 7-methyl-3-oxo-octanoyl-ACPNADP+ oxidoreductase (EC 1.1.1.100), encoded by IS122_RS15685.
- 7-methyl-3-hydroxy-octanoyl-ACP → 7-methyl-trans-oct-2-enoyl-ACP + H2O in the cytosol. 7-methyl-3-hydroxy-octanoyl-ACP hydro-lyase (EC 4.2.1.59), no gene assigned.
- 7-methyl-trans-oct-2-enoyl-ACP + H+ + NADH → 7-methyl-octanoyl-ACP + NAD+ in the cytosol. 7-methyl-trans-oct-2-enoyl-ACPNAD+ oxidoreductase (A-specific) (EC 1.3.1.9), encoded by IS122_RS16545.
- 7-methyl-octanoyl-ACP + H+ + Malonyl-[acyl-carrier protein] → 9-methyl-3-oxo-decanoyl-ACP + acyl carrier protein + CO2 in the cytosol. 7-methyl-octanoyl-ACPmalonyl-[acyl-carrier-protein] C-acyltransferase (decarboxylating) (EC 2.3.1.41), encoded by IS122_RS16415 and IS122_RS16420.
- 9-methyl-3-oxo-decanoyl-ACP + H+ + NADPH ⇌ 9-methyl-3-hydroxy-decanoyl-ACP + NADP+ in the cytosol. 9-methyl-3-oxo-decanoyl-ACPNADP+ oxidoreductase (EC 1.1.1.100), encoded by IS122_RS15685.
- 9-methyl-3-hydroxy-decanoyl-ACP → 9-methyl-trans-dec-2-enoyl-ACP + H2O in the cytosol. 9-methyl-3-hydroxy-decanoyl-ACP hydro-lyase (EC 4.2.1.59), no gene assigned.
- 9-methyl-trans-dec-2-enoyl-ACP + H+ + NADH → 9-methyl-decanoyl-ACP + NAD+ in the cytosol. 9-methyl-trans-dec-2-enoyl-ACPNAD+ oxidoreductase (A-specific) (EC 1.3.1.9), encoded by IS122_RS16545.
- 9-methyl-decanoyl-ACP + H+ + Malonyl-[acyl-carrier protein] → 11-methyl-3-oxo-dodecanoyl-ACP + acyl carrier protein + CO2 in the cytosol. 9-methyl-decanoyl-ACPmalonyl-[acyl-carrier-protein] C-acyltransferase (decarboxylating) (EC 2.3.1.41), encoded by IS122_RS16420 and IS122_RS16415.
- 11-methyl-3-oxo-dodecanoyl-ACP + H+ + NADPH ⇌ 11-methyl-3-hydroxy-dodecanoyl-ACP + NADP+ in the cytosol. 11-methyl-3-oxo-dodecanoyl-ACPNADP+ oxidoreductase (EC 1.1.1.100), encoded by IS122_RS15685.
- 11-methyl-3-hydroxy-dodecanoyl-ACP → 11-methyl-trans-dodec-2-enoyl-ACP + H2O in the cytosol. 11-methyl-3-hydroxy-dodecanoyl-ACP hydro-lyase (EC 4.2.1.59), no gene assigned.
- 11-methyl-trans-dodec-2-enoyl-ACP + H+ + NADH → 11-methyl-dodecanoyl-ACP + NAD+ in the cytosol. 11-methyl-trans-dodec-2-enoyl-ACPNAD+ oxidoreductase (A-specific) (EC 1.3.1.9), encoded by IS122_RS16545.
- 11-methyl-dodecanoyl-ACP + H+ + Malonyl-[acyl-carrier protein] → 13-methyl-3-oxo-tetra-decanoyl-ACP + acyl carrier protein + CO2 in the cytosol. 11-methyl-dodecanoyl-ACPmalonyl-[acyl-carrier-protein] C-acyltransferase (decarboxylating) (EC 2.3.1.41), encoded by IS122_RS16420 and IS122_RS16415.
- 13-methyl-3-oxo-tetra-decanoyl-ACP + H+ + NADPH ⇌ 13-methyl-3-hydroxy-tetra-decanoyl-ACP + NADP+ in the cytosol. 13-methyl-3-oxo-tetra-decanoyl-ACPNADP+ oxidoreductase (EC 1.1.1.100), encoded by IS122_RS15685.
- 13-methyl-3-hydroxy-tetra-decanoyl-ACP → 13-methyl-trans-tetra-dec-2-enoyl-ACP + H2O in the cytosol. 13-methyl-3-hydroxy-tetra-decanoyl-ACP hydro-lyase (EC 4.2.1.59), no gene assigned.
- 13-methyl-trans-tetra-dec-2-enoyl-ACP + H+ + NADH → 13-methyl-tetra-decanoyl-ACP + NAD+ in the cytosol. 13-methyl-trans-tetra-dec-2-enoyl-ACPNAD+ oxidoreductase (A-specific) (EC 1.3.1.9), encoded by IS122_RS16545.
- 13-methyl-tetra-decanoyl-ACP + H+ + Malonyl-[acyl-carrier protein] → 15-methyl-3-oxo-hexa-decanoyl-ACP + acyl carrier protein + CO2 in the cytosol. 13-methyl-tetra-decanoyl-ACPmalonyl-[acyl-carrier-protein] C-acyltransferase (decarboxylating) (EC 2.3.1.41), encoded by IS122_RS16420 and IS122_RS16415.
- 15-methyl-3-oxo-hexa-decanoyl-ACP + H+ + NADPH ⇌ 15-methyl-3-hydroxy-hexa-decanoyl-ACP + NADP+ in the cytosol. 15-methyl-3-oxo-hexa-decanoyl-ACPNADP+ oxidoreductase (EC 1.1.1.100), encoded by IS122_RS15685.
- 15-methyl-3-hydroxy-hexa-decanoyl-ACP → 15-methyl-trans-hexa-dec-2-enoyl-ACP + H2O in the cytosol. 15-methyl-3-hydroxy-hexa-decanoyl-ACP hydro-lyase (EC 4.2.1.59), no gene assigned.
- 15-methyl-trans-hexa-dec-2-enoyl-ACP + H+ + NADH → 15-methyl-hexa-decanoyl-ACP + NAD+ in the cytosol. 15-methyl-trans-hexa-dec-2-enoyl-ACPNAD+ oxidoreductase (A-specific) (EC 1.3.1.9), encoded by IS122_RS16545.
- 2-methylbutanoyl-ACP,2-methylbutyryl-ACP + H+ + Malonyl-[acyl-carrier protein] → 4-methyl-3-oxo-hexanoyl-ACP + acyl carrier protein + CO2 in the cytosol. 4-methyl-3-oxo-hexanoyl-ACPmalonyl-[acyl-carrier-protein] C-acyltransferase (decarboxylating) (EC 2.3.1.41), encoded by IS122_RS16415 and IS122_RS16420.
- 4-methyl-3-oxo-hexanoyl-ACP + H+ + NADPH ⇌ 4-methyl-3-hydroxy-hexanoyl-ACP + NADP+ in the cytosol. 4-methyl-3-oxo-hexanoyl-ACPNADP+ oxidoreductase (EC 1.1.1.100), encoded by IS122_RS15685.
- 4-methyl-3-hydroxy-hexanoyl-ACP → 4-methyl-trans-hex-2-enoyl-ACP + H2O in the cytosol. 4-methyl-3-hydroxy-hexanoyl-ACP hydro-lyase (EC 4.2.1.59), no gene assigned.
- 4-methyl-trans-hex-2-enoyl-ACP + H+ + NADH → 4-methyl-hexanoyl-ACP + NAD+ in the cytosol. 4-methyl-trans-hex-2-enoyl-ACPNAD+ oxidoreductase (A-specific) (EC 1.3.1.9), encoded by IS122_RS16545.
- 4-methyl-hexanoyl-ACP + H+ + Malonyl-[acyl-carrier protein] → 6-methyl-3-oxo-octanoyl-ACP + acyl carrier protein + CO2 in the cytosol. 4-methyl-hexanoyl-ACPmalonyl-[acyl-carrier-protein] C-acyltransferase (decarboxylating) (EC 2.3.1.41), encoded by IS122_RS16420 and IS122_RS16415.
- 6-methyl-3-oxo-octanoyl-ACP + H+ + NADPH ⇌ 6-methyl-3-hydroxy-octanoyl-ACP + NADP+ in the cytosol. 6-methyl-3-oxo-octanoyl-ACPNADP+ oxidoreductase (EC 1.1.1.100), encoded by IS122_RS15685.
- 6-methyl-3-hydroxy-octanoyl-ACP → 6-methyl-trans-oct-2-enoyl-ACP + H2O in the cytosol. 6-methyl-3-hydroxy-octanoyl-ACP hydro-lyase (EC 4.2.1.59), no gene assigned.
- 6-methyl-trans-oct-2-enoyl-ACP + H+ + NADH → 6-methyl-octanoyl-ACP + NAD+ in the cytosol. 6-methyl-trans-oct-2-enoyl-ACPNAD+ oxidoreductase (A-specific) (EC 1.3.1.9), encoded by IS122_RS16545.
- 6-methyl-octanoyl-ACP + H+ + Malonyl-[acyl-carrier protein] → 8-methyl-3-oxo-decanoyl-ACP + acyl carrier protein + CO2 in the cytosol. 6-methyl-octanoyl-ACPmalonyl-[acyl-carrier-protein] C-acyltransferase (decarboxylating) (EC 2.3.1.41), encoded by IS122_RS16420 and IS122_RS16415.
- 8-methyl-3-oxo-decanoyl-ACP + H+ + NADPH ⇌ 8-methyl-3-hydroxy-decanoyl-ACP + NADP+ in the cytosol. 8-methyl-3-oxo-decanoyl-ACPNADP+ oxidoreductase (EC 1.1.1.100), encoded by IS122_RS15685.
- 8-methyl-3-hydroxy-decanoyl-ACP → 8-methyl-trans-dec-2-enoyl-ACP + H2O in the cytosol. 8-methyl-3-hydroxy-decanoyl-ACP hydro-lyase (EC 4.2.1.59), no gene assigned.
- 8-methyl-trans-dec-2-enoyl-ACP + H+ + NADH → 8-methyl-decanoyl-ACP + NAD+ in the cytosol. 8-methyl-trans-dec-2-enoyl-ACPNAD+ oxidoreductase (A-specific) (EC 1.3.1.9), encoded by IS122_RS16545.
- 8-methyl-decanoyl-ACP + H+ + Malonyl-[acyl-carrier protein] → 10-methyl-3-oxo-dodecanoyl-ACP + acyl carrier protein + CO2 in the cytosol. 8-methyl-decanoyl-ACPmalonyl-[acyl-carrier-protein] C-acyltransferase (decarboxylating) (EC 2.3.1.41), encoded by IS122_RS16415 and IS122_RS16420.
- 10-methyl-3-oxo-dodecanoyl-ACP + H+ + NADPH ⇌ 10-methyl-3-hydroxy-dodecanoyl-ACP + NADP+ in the cytosol. 10-methyl-3-oxo-dodecanoyl-ACPNADP+ oxidoreductase (EC 1.1.1.100), encoded by IS122_RS15685.
- 10-methyl-3-hydroxy-dodecanoyl-ACP → 10-methyl-trans-dodec-2-enoyl-ACP + H2O in the cytosol. 10-methyl-3-hydroxy-dodecanoyl-ACP hydro-lyase (EC 4.2.1.59), no gene assigned.
- 10-methyl-trans-dodec-2-enoyl-ACP + H+ + NADH → 10-methyl-dodecanoyl-ACP + NAD+ in the cytosol. 10-methyl-trans-dodec-2-enoyl-ACPNAD+ oxidoreductase (A-specific) (EC 1.3.1.9), encoded by IS122_RS16545.
- 10-methyl-dodecanoyl-ACP + H+ + Malonyl-[acyl-carrier protein] → 12-methyl-3-oxo-tetra-decanoyl-ACP + acyl carrier protein + CO2 in the cytosol. 10-methyl-dodecanoyl-ACPmalonyl-[acyl-carrier-protein] C-acyltransferase (decarboxylating) (EC 2.3.1.41), encoded by IS122_RS16415 and IS122_RS16420.
- 12-methyl-3-oxo-tetra-decanoyl-ACP + H+ + NADPH ⇌ 12-methyl-3-hydroxy-tetra-decanoyl-ACP + NADP+ in the cytosol. 12-methyl-3-oxo-tetra-decanoyl-ACPNADP+ oxidoreductase (EC 1.1.1.100), encoded by IS122_RS15685.
- 12-methyl-3-hydroxy-tetra-decanoyl-ACP → 12-methyl-trans-tetra-dec-2-enoyl-ACP + H2O in the cytosol. 12-methyl-3-hydroxy-tetra-decanoyl-ACP hydro-lyase (EC 4.2.1.59), no gene assigned.
- 12-methyl-trans-tetra-dec-2-enoyl-ACP + H+ + NADH → 12-methyl-tetra-decanoyl-ACP + NAD+ in the cytosol. 12-methyl-trans-tetra-dec-2-enoyl-ACPNAD+ oxidoreductase (A-specific) (EC 1.3.1.9), encoded by IS122_RS16545.
- 12-methyl-tetra-decanoyl-ACP + H+ + Malonyl-[acyl-carrier protein] → 14-methyl-3-oxo-hexa-decanoyl-ACP + acyl carrier protein + CO2 in the cytosol. 12-methyl-tetra-decanoyl-ACPmalonyl-[acyl-carrier-protein] C-acyltransferase (decarboxylating) (EC 2.3.1.41), encoded by IS122_RS16415 and IS122_RS16420.
- 14-methyl-3-oxo-hexa-decanoyl-ACP + H+ + NADPH ⇌ 14-methyl-3-hydroxy-hexa-decanoyl-ACP + NADP+ in the cytosol. 14-methyl-3-oxo-hexa-decanoyl-ACPNADP+ oxidoreductase (EC 1.1.1.100), encoded by IS122_RS15685.
- 14-methyl-3-hydroxy-hexa-decanoyl-ACP → 14-methyl-trans-hexa-dec-2-enoyl-ACP + H2O in the cytosol. 14-methyl-3-hydroxy-hexa-decanoyl-ACP hydro-lyase (EC 4.2.1.59), no gene assigned.
- 14-methyl-trans-hexa-dec-2-enoyl-ACP + H+ + NADH → 14-methyl-hexa-decanoyl-ACP + NAD+ in the cytosol. 14-methyl-trans-hexa-dec-2-enoyl-ACPNAD+ oxidoreductase (A-specific) (EC 1.3.1.9), encoded by IS122_RS16545.
- H+ + NADH + trans-Oct-2-enoyl-CoA → NAD+ + Octanoyl-CoA (n-C8:0CoA) in the cytosol. acyl-CoA dehydrogenase (octanoyl-CoA), reversed (EC 1.3.8.7, 1.3.8.8), encoded by IS122_RS15170 or IS122_RS14610.
- trans-Dec-2-enoyl-CoA + H+ + NADH → Decanoyl-CoA (n-C10:0CoA) + NAD+ in the cytosol. acyl-CoA dehydrogenase (decanoyl-CoA), reversed (EC 1.3.8.7, 1.3.8.8), encoded by IS122_RS15170 or IS122_RS14610.
- trans-Dodec-2-enoyl-CoA + H+ + NADH → Dodecanoyl-CoA (n-C12:0CoA) + NAD+ in the cytosol. acyl-CoA dehydrogenase (dodecanoyl-CoA), reversed (EC 1.3.8.7, 1.3.8.8), encoded by IS122_RS15170 or IS122_RS14610.
- H+ + NADH + trans-Tetradec-2-enoyl-CoA → NAD+ + Tetradecanoyl-CoA (n-C14:0CoA) in the cytosol. acyl-CoA dehydrogenase (tetradecanoyl-CoA), reversed (EC 1.3.8.7, 1.3.8.8), encoded by IS122_RS15170 or IS122_RS14610.
- H+ + trans-Hexadec-2-enoyl-CoA + NADH → NAD+ + Palmitoyl-CoA (n-C16:0CoA) in the cytosol. acyl-CoA dehydrogenase (hexadecanoyl-CoA), irreversible (EC 1.3.8.7, 1.3.8.8), encoded by IS122_RS15170 or IS122_RS14610.
- 10-methyl-trans-undec-2-enoyl-ACP + H+ + NADH → 10-methyl-undecanoyl-ACP + NAD+ in the cytosol. 10-methyl-trans-undec-2-enoyl-ACPNAD+ oxidoreductase (A-specific) (EC 1.3.1.9), encoded by IS122_RS16545.
- 10-methyl-undecanoyl-ACP + H+ + Malonyl-[acyl-carrier protein] → 12-methyl-3-oxo-tridecanoyl-ACP + acyl carrier protein + CO2 in the cytosol. 10-methyl-undecanoyl-ACPmalonyl-[acyl-carrier-protein] C-acyltransferase (decarboxylating) (EC 2.3.1.41), encoded by IS122_RS16420 and IS122_RS16415.
- 12-methyl-3-oxo-tridecanoyl-ACP + H+ + NADPH ⇌ 12-methyl-3-hydroxy-tridecanoyl-ACP + NADP+ in the cytosol. 12-methyl-3-oxo-tridecanoyl-ACPNADP+ oxidoreductase (EC 1.1.1.100), encoded by IS122_RS15685.
- 12-methyl-trans-tridec-2-enoyl-ACP + H+ + NADH → 12-methyl-tridecanoyl-ACP + NAD+ in the cytosol. 12-methyl-trans-tridec-2-enoyl-ACPNAD+ oxidoreductase (A-specific) (EC 1.3.1.9), encoded by IS122_RS16545.
- 12-methyl-tridecanoyl-ACP + H+ + Malonyl-[acyl-carrier protein] → 14-methyl-3-oxo-pentadecanoyl-ACP + acyl carrier protein + CO2 in the cytosol. 12-methyl-tridecanoyl-ACPmalonyl-[acyl-carrier-protein] C-acyltransferase (decarboxylating) (EC 2.3.1.41), encoded by IS122_RS16415 and IS122_RS16420.
- 14-methyl-3-oxo-pentadecanoyl-ACP + H+ + NADPH ⇌ 14-methyl-3-hydroxy-pentadecanoyl-ACP + NADP+ in the cytosol. 14-methyl-3-oxo-pentadecanoyl-ACPNADP+ oxidoreductase (EC 1.1.1.100), encoded by IS122_RS15685.
- 14-methyl-trans-pentadec-2-enoyl-ACP + H+ + NADH → 14-methyl-pentadecanoyl-ACP + NAD+ in the cytosol. 14-methyl-trans-pentadec-2-enoyl-ACPNAD+ oxidoreductase (A-specific) (EC 1.3.1.9), encoded by IS122_RS16545.
- 4-methyl-trans-pent-2-enoyl-ACP + H+ + NADH → 4-methyl-pentanoyl-ACP + NAD+ in the cytosol. 4-methyl-trans-pent-2-enoyl-ACPNAD+ oxidoreductase (A-specific) (EC 1.3.1.9), encoded by IS122_RS16545.
- 4-methyl-pentanoyl-ACP + H+ + Malonyl-[acyl-carrier protein] → 6-methyl-3-oxo-heptanoyl-ACP + acyl carrier protein + CO2 in the cytosol. 4-methyl-pentanoyl-ACPmalonyl-[acyl-carrier-protein] C-acyltransferase (decarboxylating) (EC 2.3.1.41), encoded by IS122_RS16420 and IS122_RS16415.
- 6-methyl-3-oxo-heptanoyl-ACP + H+ + NADPH ⇌ 6-methyl-3-hydroxy-heptanoyl-ACP + NADP+ in the cytosol. 6-methyl-3-oxo-heptanoyl-ACPNADP+ oxidoreductase (EC 1.1.1.100), encoded by IS122_RS15685.
- 6-methyl-trans-hept-2-enoyl-ACP + H+ + NADH → 6-methyl-heptanoyl-ACP + NAD+ in the cytosol. 6-methyl-trans-hept-2-enoyl-ACPNAD+ oxidoreductase (A-specific) (EC 1.3.1.9), encoded by IS122_RS16545.
- 6-methyl-heptanoyl-ACP + H+ + Malonyl-[acyl-carrier protein] → 8-methyl-3-oxo-nonanoyl-ACP + acyl carrier protein + CO2 in the cytosol. 6-methyl-heptanoyl-ACPmalonyl-[acyl-carrier-protein] C-acyltransferase (decarboxylating) (EC 2.3.1.41), encoded by IS122_RS16415 and IS122_RS16420.
- 8-methyl-3-oxo-nonanoyl-ACP + H+ + NADPH ⇌ 8-methyl-3-hydroxy-nonanoyl-ACP + NADP+ in the cytosol. 8-methyl-3-oxo-nonanoyl-ACPNADP+ oxidoreductase (EC 1.1.1.100), encoded by IS122_RS15685.
- 8-methyl-trans-non-2-enoyl-ACP + H+ + NADH → 8-methyl-nonanoyl-ACP + NAD+ in the cytosol. 8-methyl-trans-non-2-enoyl-ACPNAD+ oxidoreductase (A-specific) (EC 1.3.1.9), encoded by IS122_RS16545.
- 8-methyl-nonanoyl-ACP + H+ + Malonyl-[acyl-carrier protein] → 10-methyl-3-oxo-undecanoyl-ACP + acyl carrier protein + CO2 in the cytosol. 8-methyl-nonanoyl-ACPmalonyl-[acyl-carrier-protein] C-acyltransferase (decarboxylating) (EC 2.3.1.41), encoded by IS122_RS16415 and IS122_RS16420.
- 10-methyl-3-oxo-undecanoyl-ACP + H+ + NADPH ⇌ 10-methyl-3-hydroxy-undecanoyl-ACP + NADP+ in the cytosol. 10-methyl-3-oxo-undecanoyl-ACPNADP+ oxidoreductase (EC 1.1.1.100), encoded by IS122_RS15685.
- 2-methylcrotonoyl-CoA(4-) + H2O ⇌ (2S,3S)-3-hydroxy-2-methylbutanoyl-CoA(4-) in the cytosol. 2-Methylprop-2-enoyl-CoA (2-Methylbut-2-enoyl-CoA) (EC 4.2.1.17), encoded by IS122_RS11245.
- (2S,3S)-3-hydroxy-2-methylbutanoyl-CoA(4-) + NAD+ ⇌ 2-methylacetoacetyl-CoA(4-) + H+ + NADH in the cytosol. 3-hydroxyacyl-CoA dehydrogenase (2-Methylacetoacetyl-CoA) (EC 1.1.1.35), encoded by IS122_RS11245 and (IS122_RS17530 or IS122_RS11245).
- ATP + CoA + tetradecanoate (n-C14:0) → AMP + Diphosphate + Tetradecanoyl-CoA (n-C14:0CoA) in the cytosol. Fatty-Acid- Coenzyme A Ligase (Tetradecanoate) (EC 6.2.1.3), encoded by IS122_RS14625 or IS122_RS09485 or IS122_RS11255.
- ATP + CoA + Hexadecanoate (n-C16:0) → AMP + Palmitoyl-CoA (n-C16:0CoA) + Diphosphate in the cytosol. C160 Fatty Acid Activation (EC 6.2.1.3), encoded by IS122_RS14625 or IS122_RS09485 or IS122_RS11255.
- ATP + CoA + Hexadecenoate (n-C16:1) ⇌ AMP + Hexadecenoyl-CoA (n-C16:1CoA) + Diphosphate in the cytosol. Fatty-Acid- Coenzyme A Ligase (Hexadecenoate), encoded by IS122_RS09485 or IS122_RS11255 or IS122_RS14625.
- ATP + CoA + octadecanoate (n-C18:0) → AMP + Diphosphate + Stearoyl-CoA (n-C18:0CoA) in the cytosol. C180 Fatty Acid Activation (EC 6.2.1.3), encoded by IS122_RS11255 or IS122_RS09485 or IS122_RS14625.
- ATP + CoA + octadecenoate (n-C18:1) → AMP + Octadecenoyl-CoA (n-C18:1CoA) + Diphosphate in the cytosol. C181 Fatty Acid Activation (EC 6.2.1.3), encoded by IS122_RS14625 or IS122_RS09485 or IS122_RS11255.
- ATP + CoA + Fatty acid (Anteiso-C15:0) ⇌ fa4coa,Anteiso-C15:0 CoA Anteisopentadecanoyl-CoA + AMP + Diphosphate in the cytosol. fatty-acid--CoA ligase (ANTEISO15) (EC 6.2.1.3), encoded by IS122_RS14625 or IS122_RS09485 or IS122_RS11255.
- ATP + CoA + Fatty acid (Anteiso-C17:0) ⇌ fa12coa,Anteiso-C17:0 CoA Anteisoheptadecanoyl-CoA + AMP + Diphosphate in the cytosol. fatty-acid--CoA ligase (ANTEISO17) (EC 6.2.1.3), encoded by IS122_RS11255 or IS122_RS09485 or IS122_RS14625.
- ATP + CoA + Fatty acid (Iso-C14:0) ⇌ AMP + fa1coa,Iso-C14:0 CoA Isotetradecanoyl-CoA + Diphosphate in the cytosol. fatty-acid--CoA ligase (ISO14) (EC 6.2.1.3), encoded by IS122_RS14625 or IS122_RS11255 or IS122_RS09485.
- ATP + CoA + Fatty acid (Iso-C15:0) ⇌ AMP + fa3coa,Iso-C15:0 CoA Isopentadecanoyl-CoA + Diphosphate in the cytosol. fatty-acid--CoA ligase (ISO15) (EC 6.2.1.3), encoded by IS122_RS11255 or IS122_RS09485 or IS122_RS14625.
- ATP + CoA + Fatty acid (iso-C16:0) ⇌ AMP + fa6coa,Iso-C16:0 CoA Isohexadecanoyl-CoA + Diphosphate in the cytosol. fatty-acid--CoA ligase (ISO16) (EC 6.2.1.3), encoded by IS122_RS11255 or IS122_RS09485 or IS122_RS14625.
- ATP + CoA + Fatty acid (Iso-C17:0) ⇌ AMP + fa11coa, Iso-C17:0 CoA Isoheptadecanoyl-CoA + Diphosphate in the cytosol. fatty-acid--CoA ligase (ISO17) (EC 6.2.1.3), encoded by IS122_RS14625 or IS122_RS11255 or IS122_RS09485.
- Acetoacetyl-CoA + H+ + NADH ⇌ (S)-3-hydroxybutanoyl-CoA(4-) + NAD+ in the cytosol. 3-hydroxyacyl-CoA dehydrogenase (acetoacetyl-CoA) (EC 1.1.1.35), encoded by (IS122_RS17530 or IS122_RS11245) and IS122_RS11245.
- 3-Oxohexanoyl-CoA + H+ + NADH ⇌ (S)-3-Hydroxyhexanoyl-CoA + NAD+ in the cytosol. 3-hydroxyacyl-CoA dehydrogenase (3-oxohexanoyl-CoA) (EC 1.1.1.35), encoded by (IS122_RS17530 or IS122_RS11245) and IS122_RS11245.
- 3-Oxooctanoyl-CoA + H+ + NADH ⇌ (S)-3-Hydroxyoctanoyl-CoA + NAD+ in the cytosol. 3-hydroxyacyl-CoA dehydrogenase (3-oxooctanoyl-CoA) (EC 1.1.1.35), encoded by (IS122_RS17530 or IS122_RS11245) and IS122_RS11245.
- 3-Oxodecanoyl-CoA + H+ + NADH ⇌ (S)-3-Hydroxydecanoyl-CoA + NAD+ in the cytosol. 3-hydroxyacyl-CoA dehydrogenase (3-oxodecanoyl-CoA) (EC 1.1.1.35), encoded by (IS122_RS11245 or IS122_RS17530) and IS122_RS11245.
- 3-Oxododecanoyl-CoA + H+ + NADH ⇌ (S)-3-Hydroxydodecanoyl-CoA + NAD+ in the cytosol. 3-hydroxyacyl-CoA dehydrogenase (3-oxododecanoyl-CoA) (EC 1.1.1.35), encoded by (IS122_RS11245 or IS122_RS17530) and IS122_RS11245.
- 3-Oxotetradecanoyl-CoA + H+ + NADH ⇌ (S)-3-Hydroxytetradecanoyl-CoA + NAD+ in the cytosol. 3-hydroxyacyl-CoA dehydrogenase (3-oxotetradecanoyl-CoA) (EC 1.1.1.35), encoded by IS122_RS11245 and (IS122_RS17530 or IS122_RS11245).
- 3-oxopalmitoyl-CoA(4-) + H+ + NADH ⇌ (S)-3-Hydroxyhexadecanoyl-CoA + NAD+ in the cytosol. 3-hydroxyacyl-CoA dehydrogenase (3-oxohexadecanoyl-CoA) (EC 1.1.1.35), encoded by (IS122_RS17530 or IS122_RS11245) and IS122_RS11245.
- (3S)-3-Hydroxyadipyl-CoA + NAD+ → H+ + NADH + 3-Oxoadipyl-CoA in the cytosol. 3-hydroxyadipyl-CoA dehydrogenase (NADH) (EC 1.1.1.35), encoded by IS122_RS11245 and (IS122_RS11245 or IS122_RS17530).
- Acetyl-ACP + H+ + Malonyl-[acyl-carrier protein] → acyl carrier protein + Acetoacetyl-ACP + CO2 in the cytosol. beta-ketoacyl-ACP synthase (EC 2.3.1.41), encoded by IS122_RS16415 and IS122_RS16420.
- Acetoacetyl-ACP + H+ + NADPH ⇌ (3R)-3-Hydroxyacyl-[acyl-carrier protein] + NADP+ in the cytosol. 3-oxoacyl-[acyl-carrier-protein] reductase (n-C4:0) (EC 1.1.1.100), encoded by IS122_RS15685.
- (3R)-3-Hydroxyacyl-[acyl-carrier protein] → But-2-enoyl-[acyl-carrier protein] + H2O in the cytosol. 3-hydroxyacyl-[acyl-carrier-protein] dehydratase (n-C4:0) (EC 4.2.1.59), no gene assigned.
- But-2-enoyl-[acyl-carrier protein] + H+ + NADH → Butyryl-ACP (n-C4:0ACP) + NAD+ in the cytosol. enoyl-[acyl-carrier-protein] reductase (NADH) (n-C4:0) (EC 1.3.1.9), encoded by IS122_RS16545.
- Butyryl-ACP (n-C4:0ACP) + H+ + Malonyl-[acyl-carrier protein] → 3-Oxohexanoyl-[acyl-carrier protein] + acyl carrier protein + CO2 in the cytosol. 3-oxoacyl-[acyl-carrier-protein] synthase (n-C6:0) (EC 2.3.1.41), encoded by IS122_RS16415 and IS122_RS16420.
- 3-Oxohexanoyl-[acyl-carrier protein] + H+ + NADPH ⇌ (R)-3-Hydroxyhexanoyl-[acyl-carrier protein] + NADP+ in the cytosol. 3-oxoacyl-[acyl-carrier-protein] reductase (n-C6:0) (EC 1.1.1.100), encoded by IS122_RS15685.
- (R)-3-Hydroxyhexanoyl-[acyl-carrier protein] → H2O + trans-Hex-2-enoyl-[acyl-carrier protein] in the cytosol. 3-hydroxyacyl-[acyl-carrier-protein] dehydratase (n-C6:0) (EC 4.2.1.59), no gene assigned.
- H+ + NADH + trans-Hex-2-enoyl-[acyl-carrier protein] → Hexanoyl-ACP (n-C6:0ACP) + NAD+ in the cytosol. enoyl-[acyl-carrier-protein] reductase (NADH) (n-C6:0) (EC 1.3.1.9), encoded by IS122_RS16545.
- H+ + Hexanoyl-ACP (n-C6:0ACP) + Malonyl-[acyl-carrier protein] → 3-Oxooctanoyl-[acyl-carrier protein] + acyl carrier protein + CO2 in the cytosol. 3-oxoacyl-[acyl-carrier-protein] synthase (n-C8:0) (EC 2.3.1.41), encoded by IS122_RS16415 and IS122_RS16420.
- 3-Oxooctanoyl-[acyl-carrier protein] + H+ + NADPH ⇌ (R)-3-Hydroxyoctanoyl-[acyl-carrier protein] + NADP+ in the cytosol. 3-oxoacyl-[acyl-carrier-protein] reductase (n-C8:0) (EC 1.1.1.100), encoded by IS122_RS15685.
- (R)-3-Hydroxyoctanoyl-[acyl-carrier protein] → H2O + trans-Oct-2-enoyl-[acyl-carrier protein] in the cytosol. 3-hydroxyacyl-[acyl-carrier-protein] dehydratase (n-C8:0) (EC 4.2.1.59), no gene assigned.
- H+ + NADH + trans-Oct-2-enoyl-[acyl-carrier protein] → NAD+ + Octanoyl-ACP (n-C8:0ACP) in the cytosol. enoyl-[acyl-carrier-protein] reductase (NADH) (n-C8:0) (EC 1.3.1.9), encoded by IS122_RS16545.
- H+ + Malonyl-[acyl-carrier protein] + Octanoyl-ACP (n-C8:0ACP) → 3-Oxodecanoyl-[acyl-carrier protein] + acyl carrier protein + CO2 in the cytosol. 3-oxoacyl-[acyl-carrier-protein] synthase (n-C10:0) (EC 2.3.1.41), encoded by IS122_RS16415 and IS122_RS16420.
- 3-Oxodecanoyl-[acyl-carrier protein] + H+ + NADPH ⇌ (R)-3-Hydroxydecanoyl-[acyl-carrier protein] + NADP+ in the cytosol. 3-oxoacyl-[acyl-carrier-protein] reductase (n-C10:0) (EC 1.1.1.100), encoded by IS122_RS15685.
- (R)-3-Hydroxydecanoyl-[acyl-carrier protein] → H2O + trans-Dec-2-enoyl-[acyl-carrier protein] in the cytosol. 3-hydroxyacyl-[acyl-carrier-protein] dehydratase (n-C10:0) (EC 4.2.1.59), no gene assigned.
- H+ + NADH + trans-Dec-2-enoyl-[acyl-carrier protein] → Decanoyl-ACP (n-C10:0ACP) + NAD+ in the cytosol. enoyl-[acyl-carrier-protein] reductase (NADH) (n-C10:0) (EC 1.3.1.9), encoded by IS122_RS16545.
- Decanoyl-ACP (n-C10:0ACP) + H+ + Malonyl-[acyl-carrier protein] → 3-Oxododecanoyl-[acyl-carrier protein] + acyl carrier protein + CO2 in the cytosol. 3-oxoacyl-[acyl-carrier-protein] synthase (n-C12:0) (EC 2.3.1.41), encoded by IS122_RS16420 and IS122_RS16415.
- 3-Oxododecanoyl-[acyl-carrier protein] + H+ + NADPH ⇌ (R)-3-Hydroxydodecanoyl-[acyl-carrier protein] + NADP+ in the cytosol. 3-oxoacyl-[acyl-carrier-protein] reductase (n-C12:0) (EC 1.1.1.100), encoded by IS122_RS15685.
- (R)-3-Hydroxydodecanoyl-[acyl-carrier protein] → H2O + trans-Dodec-2-enoyl-[acyl-carrier protein] in the cytosol. 3-hydroxyacyl-[acyl-carrier-protein] dehydratase (n-C12:0) (EC 4.2.1.59), no gene assigned.
- H+ + NADH + trans-Dodec-2-enoyl-[acyl-carrier protein] → Dodecanoyl-ACP (n-C12:0ACP) + NAD+ in the cytosol. enoyl-[acyl-carrier-protein] reductase (NADH) (n-C12:0) (EC 1.3.1.9), encoded by IS122_RS16545.
- Dodecanoyl-ACP (n-C12:0ACP) + H+ + Malonyl-[acyl-carrier protein] → 3-Oxotetradecanoyl-[acyl-carrier protein] + acyl carrier protein + CO2 in the cytosol. 3-oxoacyl-[acyl-carrier-protein] synthase (n-C14:0) (EC 2.3.1.41), encoded by IS122_RS16415 and IS122_RS16420.
- 3-Oxotetradecanoyl-[acyl-carrier protein] + H+ + NADPH ⇌ (R)-3-Hydroxytetradecanoyl-[acyl-carrier protein] + NADP+ in the cytosol. 3-oxoacyl-[acyl-carrier-protein] reductase (n-C14:0) (EC 1.1.1.100), encoded by IS122_RS15685.
- (R)-3-Hydroxytetradecanoyl-[acyl-carrier protein] → H2O + trans-Tetradec-2-enoyl-[acyl-carrier protein] in the cytosol. 3-hydroxyacyl-[acyl-carrier-protein] dehydratase (n-C14:0) (EC 4.2.1.59), no gene assigned.
- H+ + NADH + trans-Tetradec-2-enoyl-[acyl-carrier protein] → Myristoyl-ACP (n-C14:0ACP) + NAD+ in the cytosol. enoyl-[acyl-carrier-protein] reductase (NADH) (n-C14:0) (EC 1.3.1.9), encoded by IS122_RS16545.
- H+ + Malonyl-[acyl-carrier protein] + Myristoyl-ACP (n-C14:0ACP) → 3-Oxohexadecanoyl-[acyl-carrier protein] + acyl carrier protein + CO2 in the cytosol. 3-oxoacyl-[acyl-carrier-protein] synthase (n-C16:0) (EC 2.3.1.41), encoded by IS122_RS16415 and IS122_RS16420.
- 3-Oxohexadecanoyl-[acyl-carrier protein] + H+ + NADPH ⇌ R-3-hydroxypalmitoyl-[acyl-carrier protein] + NADP+ in the cytosol. 3-oxoacyl-[acyl-carrier-protein] reductase (n-C16:0) (EC 1.1.1.100), encoded by IS122_RS15685.
- R-3-hydroxypalmitoyl-[acyl-carrier protein] → H2O + trans-Hexadec-2-enoyl-[acyl-carrier protein] in the cytosol. 3-hydroxyacyl-[acyl-carrier-protein] dehydratase (n-C16:0) (EC 4.2.1.59), no gene assigned.
- H+ + NADH + trans-Hexadec-2-enoyl-[acyl-carrier protein] → NAD+ + Palmitoyl-ACP (n-C16:0ACP) in the cytosol. enoyl-[acyl-carrier-protein] reductase (NADH) (n-C16:0) (EC 1.3.1.9), encoded by IS122_RS16545.
- H+ + Malonyl-[acyl-carrier protein] + Palmitoyl-ACP (n-C16:0ACP) → 3-Oxooctadecanoyl-[acyl-carrier protein] + acyl carrier protein + CO2 in the cytosol. 3-oxoacyl-[acyl-carrier-protein] synthase (n-C18:0) (EC 2.3.1.41), encoded by IS122_RS16420 and IS122_RS16415.
- 3-Oxooctadecanoyl-[acyl-carrier protein] + H+ + NADPH ⇌ (R)-3-Hydroxyoctadecanoyl-[acyl-carrier protein] + NADP+ in the cytosol. 3-oxoacyl-[acyl-carrier-protein] reductase (n-C18:0) (EC 1.1.1.100), encoded by IS122_RS15685.
- (R)-3-Hydroxyoctadecanoyl-[acyl-carrier protein] → H2O + trans-octadec-2-enoyl-[acyl-carrier protein] in the cytosol. 3-hydroxyacyl-[acyl-carrier-protein] dehydratase (n-C18:0) (EC 4.2.1.59), no gene assigned.
- H+ + NADH + trans-octadec-2-enoyl-[acyl-carrier protein] → NAD+ + Octadecanoyl-ACP (n-C18:0ACP) in the cytosol. enoyl-[acyl-carrier-protein] reductase (NADH) (n-C18:0) (EC 1.3.1.9), encoded by IS122_RS16545.